Murein Recycling in Sinorhizobium meliloti 1021
Subsystem of Smeli (Unsaif/metabolic_modelling_advancements), a genome-scale metabolic model of Sinorhizobium meliloti 1021. It holds 28 reactions and 22 genes.
The model file names no subsystems; reactions are grouped by the subsystem or pathway that their identifiers have in BiGG, VMH, KEGG or MetaCyc, so a group may be only a fragment of its pathway.

reaction | equation | compartment | EC | gene rule | PMID
MDDEP3pp: Murein D,D-endopeptidase (murein5px4p) (periplasm) | H2O + Two disacharide linked murein units, pentapeptide crosslinked tetrapeptide (A2pm->D-ala) (middle of chain) -> Two linked disacharide pentapeptide and tetrapeptide murein units (uncrosslinked, middle of chain) | periplasm | - | NP_384263.1 | -
MDDEP4pp: Murein D,D-endopeptidase (murein4px4px4p) (periplasm) | H2O + Three disacharide linked murein units (tetrapeptide crosslinked tetrapeptide (A2pm->D-ala) & tetrapeptide corsslinked tetrapeptide (A2pm->D-ala)) (middle of chain) -> Three disacharide linked murein units (tetrapeptide crosslinked tetrapeptide (A2pm->D-ala), one uncrosslinked tetrapaptide) (middle of chain) | periplasm | - | NP_384263.1 | -
MLTGY4pp: Murein lytic transglycosylase (murein4px4p4p) (periplasm) | Three disacharide linked murein units (tetrapeptide crosslinked tetrapeptide (A2pm->D-ala), one uncrosslinked tetrapaptide) (middle of chain) -> N-Acetyl-D-glucosamine(anhydrous)N-Acetylmuramyl-tetrapeptide + Two disacharide linked murein units, tetrapeptide corsslinked tetrapeptide (A2pm->D-ala) (middle of chain) | periplasm | - | NP_384115.1 or NP_384340.1 or NP_385164.1 or NP_385667.1 | -
AGM4PApp: N-Acetyl-D-glucosamine(anhydrous)N-Acetylmuramyl-tetrapeptide amidase (periplasm) | N-Acetyl-D-glucosamine(anhydrous)N-Acetylmuramyl-tetrapeptide + H2O -> L-alanine-D-glutamate-meso-2,6-diaminoheptanedioate-D-alanine + N-Acetyl-D-glucosamine(anhydrous)N-Acetylmuramic acid | periplasm | - | NP_385435.2 or NP_386303.1 | -
4PEPTabcpp: Tetrapeptide (LalaDgluMdapDala) transport via ABC system (periplasm) | ATP [cytosol] + H2O [cytosol] + L-alanine-D-glutamate-meso-2,6-diaminoheptanedioate-D-alanine [periplasm] -> L-alanine-D-glutamate-meso-2,6-diaminoheptanedioate-D-alanine [cytosol] + ADP [cytosol] + H+ [cytosol] + Phosphate [cytosol] | several | - | NP_387074.1 and NP_436381.1 and NP_437401.1 and NP_437402.1 and NP_437403.1 | -
4PCP: Tetrapeptide L,D-carboxypeptidase | L-alanine-D-glutamate-meso-2,6-diaminoheptanedioate-D-alanine + H2O -> L-alanine-D-glutamate-meso-2,6-diaminoheptanedioate + D-Alanine | cytosol | - | - | -
LADGMDH: L-alanyl-gamma-D-glutamyl-meso-diaminopimelate hydrolase | L-alanine-D-glutamate-meso-2,6-diaminoheptanedioate + H2O -> Meso-2,6-Diaminoheptanedioate + L-alanine-D-glutamate | cytosol | - | - | -
ALAGLUE: L-alanyl-gamma-glutamate epimerase | L-alanine-D-glutamate <-> L-alanine-L-glutamate | cytosol | 5.1.1.20 | NP_385940.1 | -
LALGP: L-alanyl-gamma-L-glutamate peptidase | L-alanine-L-glutamate + H2O -> L-Alanine + L-Glutamate | cytosol | 3.4.13.18 | - | -
AGMt2pp: GlcNAc-anhMurNAc transport in via proton symport (periplasm) | N-Acetyl-D-glucosamine(anhydrous)N-Acetylmuramic acid [periplasm] + H+ [periplasm] -> N-Acetyl-D-glucosamine(anhydrous)N-Acetylmuramic acid [cytosol] + H+ [cytosol] | several | - | NP_436503.1 | -
AGMH: N-Acetyl-D-glucosamine(anhydrous)N-Acetylmuramyl beta -1,4-N-acetylglucosaminidase | N-Acetyl-D-glucosamine(anhydrous)N-Acetylmuramic acid + H2O -> N-Acetyl-D-glucosamine + 1,6-anhydrous-N-Acetylmuramate | cytosol | - | NP_385631.1 | -
ACGAMK: N-acetylglucosamine kinase | N-Acetyl-D-glucosamine + ATP -> N-Acetyl-D-glucosamine 6-phosphate + ADP + H+ | cytosol | 2.7.1.59 | NP_384311.1 | -
ANHMK: 1,6-anhydrous-N-Acetylmuramate kinase | 1,6-anhydrous-N-Acetylmuramate + ATP + H2O -> N-acetylmuramate 6-phosphate + ADP + H+ | cytosol | - | NP_385844.1 | -
AGM4Pt2pp: GlcNAc-anhMurNAc tetrapeptide transport in via proton symport (periplasm) | N-Acetyl-D-glucosamine(anhydrous)N-Acetylmuramyl-tetrapeptide [periplasm] + H+ [periplasm] -> N-Acetyl-D-glucosamine(anhydrous)N-Acetylmuramyl-tetrapeptide [cytosol] + H+ [cytosol] | several | - | NP_436503.1 | -
AGM4PA: N-Acetyl-D-glucosamine(anhydrous)N-Acetylmuramyl-tetrapeptide amidase | N-Acetyl-D-glucosamine(anhydrous)N-Acetylmuramyl-tetrapeptide + H2O -> L-alanine-D-glutamate-meso-2,6-diaminoheptanedioate-D-alanine + N-Acetyl-D-glucosamine(anhydrous)N-Acetylmuramic acid | cytosol | - | NP_386294.1 or NP_386303.1 | -
AGM4PH: N-Acetyl-D-glucosamine(anhydrous)N-Acetylmuramyl-tetrapeptide beta -1,4-N-acetylglucosaminidase | N-Acetyl-D-glucosamine(anhydrous)N-Acetylmuramyl-tetrapeptide + H2O -> N-Acetyl-D-glucosamine + 1,6-anhydrous-N-Acetylmuramyl-tetrapeptide | cytosol | - | NP_385631.1 | -
AM4PA: Anhydrous-N-Acetylmuramyl-tetrapeptide amidase | 1,6-anhydrous-N-Acetylmuramyl-tetrapeptide + H2O -> L-alanine-D-glutamate-meso-2,6-diaminoheptanedioate-D-alanine + 1,6-anhydrous-N-Acetylmuramate | cytosol | - | NP_386294.1 or NP_386303.1 | -
MDDEP1pp: Murein D,D-endopeptidase (murein4px4p) (periplasm) | H2O + Two disacharide linked murein units, tetrapeptide corsslinked tetrapeptide (A2pm->D-ala) (middle of chain) -> Two linked disacharide tetrapeptide murein units (uncrosslinked, middle of chain) | periplasm | - | NP_384263.1 | -
MLTGY1pp: Murein lytic transglycosylase (murein4p4p) (periplasm) | Two linked disacharide tetrapeptide murein units (uncrosslinked, middle of chain) -> 2 N-Acetyl-D-glucosamine(anhydrous)N-Acetylmuramyl-tetrapeptide | periplasm | - | NP_384115.1 or NP_384340.1 or NP_385164.1 or NP_385667.1 | -
MLDEP2pp: Murein L,D-endopeptidase (murein5px3p) (periplasm) | H2O + Two disacharide linked murein units, pentapeptide corsslinked tripeptide (A2pm->A2pm) (middle of chain) -> Two linked disacharide pentapeptide and tripeptide murein units (uncrosslinked, middle of chain) | periplasm | - | NP_384491.1 or NP_385026.2 or NP_385850.2 or NP_387361.1 | -
MLTGY2pp: Murein lytic transglycosylase (murein4p3p) (periplasm) | Two linked disacharide tetrapeptide and tripeptide murein units (uncrosslinked, middle of chain) -> N-Acetyl-D-glucosamine(anhydrous)N-Acetylmuramyl-tripeptide + N-Acetyl-D-glucosamine(anhydrous)N-Acetylmuramyl-tetrapeptide | periplasm | - | NP_384115.1 or NP_384340.1 or NP_385164.1 or NP_385667.1 | -
AGM3PApp: N-Acetyl-D-glucosamine(anhydrous)N-Acetylmuramyl-tripeptide amidase (periplasm) | N-Acetyl-D-glucosamine(anhydrous)N-Acetylmuramyl-tripeptide + H2O -> L-alanine-D-glutamate-meso-2,6-diaminoheptanedioate + N-Acetyl-D-glucosamine(anhydrous)N-Acetylmuramic acid | periplasm | - | NP_385435.2 or NP_386303.1 | -
3PEPTabcpp: Tripeptide (LalaDgluMdap) transport via ABC system (periplasm) | ATP [cytosol] + H2O [cytosol] + L-alanine-D-glutamate-meso-2,6-diaminoheptanedioate [periplasm] -> L-alanine-D-glutamate-meso-2,6-diaminoheptanedioate [cytosol] + ADP [cytosol] + H+ [cytosol] + Phosphate [cytosol] | several | - | NP_387074.1 and NP_436381.1 and NP_437401.1 and NP_437402.1 and NP_437403.1 | -
AGM3Pt2pp: GlcNAc-anhMurNAc tripeptide transport in via proton symport (periplasm) | N-Acetyl-D-glucosamine(anhydrous)N-Acetylmuramyl-tripeptide [periplasm] + H+ [periplasm] -> N-Acetyl-D-glucosamine(anhydrous)N-Acetylmuramyl-tripeptide [cytosol] + H+ [cytosol] | several | - | NP_436503.1 | -
AGM3PA: N-Acetyl-D-glucosamine(anhydrous)N-Acetylmuramyl-tripeptide amidase | N-Acetyl-D-glucosamine(anhydrous)N-Acetylmuramyl-tripeptide + H2O -> L-alanine-D-glutamate-meso-2,6-diaminoheptanedioate + N-Acetyl-D-glucosamine(anhydrous)N-Acetylmuramic acid | cytosol | - | NP_386294.1 or NP_386303.1 | -
AGM3PH: N-Acetyl-D-glucosamine(anhydrous)N-Acetylmuramyl-tripeptide beta -1,4-N-acetylglucosaminidase | N-Acetyl-D-glucosamine(anhydrous)N-Acetylmuramyl-tripeptide + H2O -> N-Acetyl-D-glucosamine + 1,6-anhydrous-N-Acetylmuramyl-tripeptide | cytosol | - | NP_385631.1 | -
AM3PA: Anhydrous-N-Acetylmuramyl-tripeptide amidase | 1,6-anhydrous-N-Acetylmuramyl-tripeptide + H2O -> L-alanine-D-glutamate-meso-2,6-diaminoheptanedioate + 1,6-anhydrous-N-Acetylmuramate | cytosol | - | NP_386294.1 or NP_386303.1 | -
MLTGY3pp: Murein lytic transglycosylase (murein3p3p) (periplasm) | Two linked disacharide tripeptide murein units (uncrosslinked, middle of chain) -> 2 N-Acetyl-D-glucosamine(anhydrous)N-Acetylmuramyl-tripeptide | periplasm | - | NP_384115.1 or NP_384340.1 or NP_385164.1 or NP_385667.1 | -